Membrane Lipid Metabolism in Enterococcus massiliensis AM1
Subsystem of EMBL GEMs Enterococcus massiliensis AM1, a genome-scale metabolic model of Enterococcus massiliensis AM1. It holds 12 reactions and 5 genes.
The model file names no subsystems; reactions are grouped by the subsystem or pathway that their identifiers have in BiGG, VMH, KEGG or MetaCyc, so a group may be only a fragment of its pathway.

- 2 Acetyl-CoA <-> Acetoacetyl-CoA + Coenzyme A in the cytosol. Acetyl-CoA C-acetyltransferase (EC 2.3.1.9), encoded by WP_082147213.1.
- Acetyl-CoA + Butanoyl-CoA <-> 3-Oxohexanoyl-CoA + Coenzyme A in the cytosol. Acetyl-CoA C-acyltransferase (butanoyl-CoA) (r) (EC 2.3.1.9), encoded by WP_082147213.1.
- Acetyl-CoA + ATP + Bicarbonate -> ADP + H+ + Malonyl-CoA + Phosphate in the cytosol. Acetyl-CoA carboxylase (EC 6.4.1.2), no gene assigned.
- Acyl carrier protein + Malonyl-CoA <-> Coenzyme A + Malonyl-[acyl-carrier protein] in the cytosol. Malonyl-CoA-ACP transacylase (EC 2.3.1.86), encoded by WP_048603047.1 and WP_048603399.1.
- Acetyl-ACP + H+ + Malonyl-[acyl-carrier protein] -> Acyl carrier protein + Acetoacetyl-ACP + CO2 in the cytosol. Beta-ketoacyl-ACP synthase (EC 2.3.1.86), encoded by WP_048603045.1 or WP_048603049.1.
- Acyl carrier protein + Acetyl-CoA <-> Acetyl-ACP + Coenzyme A in the cytosol. Acetyl-CoA ACP transacylase (EC 2.3.1.86), encoded by WP_048603049.1 or (WP_048603049.1 and WP_048603399.1).
- Acetyl-CoA + H+ + Malonyl-[acyl-carrier protein] -> Acetoacetyl-ACP + CO2 + Coenzyme A in the cytosol. Beta-ketoacyl-ACP synthase (2) (EC 2.3.1.180), encoded by WP_048603049.1.
- H+ + Malonyl-[acyl-carrier protein] -> Acetyl-ACP + CO2 in the cytosol. Malonyl-ACP decarboxylase (EC 4.1.1.87), encoded by WP_048603045.1 or WP_048603049.1.
- Butanoyl-CoA + Flavin adenine dinucleotide oxidized <-> Crotonoyl-CoA + Flavin adenine dinucleotide reduced in the cytosol. Acyl-CoA dehydrogenase (butanoyl-CoA) (EC 1.3.99.3), no gene assigned.
- Flavin adenine dinucleotide oxidized + Hexanoyl-CoA (n-C6:0CoA) <-> Flavin adenine dinucleotide reduced + Trans-Hex-2-enoyl-CoA in the cytosol. Acyl-CoA dehydrogenase (hexanoyl-CoA) (EC 1.3.99.3), no gene assigned.
- Flavin adenine dinucleotide oxidized + Stearoyl-CoA (n-C18:0CoA) <-> Flavin adenine dinucleotide reduced + Trans-Octadec-2-enoyl-CoA in the cytosol. Acyl-CoA dehydrogenase (octadecanoyl-CoA), no gene assigned.
- Octadecenoyl-CoA (n-C18:1CoA) <-> Trans-Octadec-2-enoyl-CoA in the cytosol. 3-cis-2-trans-enoyl-CoA isomerase (EC 5.3.3.8), no gene assigned.

Genes: WP_082147213.1, WP_048603049.1, WP_048603399.1, WP_048603045.1, WP_048603047.1